76857.9 (emmamglass/PATHGENN): Aminobenzoate degradation
Organism: Fusobacterium polymorphum
6 reactions and 9 genes.
The model file names no subsystems; reactions are grouped by the subsystem or pathway that their identifiers have in BiGG, VMH, KEGG or MetaCyc, so a group may be only a fragment of its pathway.
The model names genes by KEGG entries, such as fhw:RN87_09595. These are probably homologs, not this organism's own genes.

1. 4-Nitrophenylphosphatase, EC 3.1.3.1, 3.1.3.2, 3.1.3.41
   4-Nitrophenyl phosphate + H2O ⇌ PNP + Phosphate  (cytosol)
   Genes: fhw:RN87_09595 or fhw:RN87_01880

2. rxn07541, EC 1.7.1.-
   o-Nitrobenzoate + 2 NADPH + 2 H+ ⇌ o-Hydroxylaminobenzoate + H2O + 2 NADP  (cytosol)
   Genes: ag:BAF56676

3. Acylamide aminohydrolase, EC 3.5.1.4
   Benzamide + H2O → NH3 + Benzoate  (cytosol)
   Genes: vei:Veis_0353 or lagg:B0E33_10030

4. vanillin:NAD oxidoreductase, EC 1.2.1.67
   Vanillin + H2O + NAD ⇌ Vanillate + NADH + 2 H+  (cytosol)
   Genes: pstg:E8M01_18255

5. 3-hydroxy-5-oxohexanoyl-CoA:acetate CoA-transferase, EC 2.8.3.-, 2.8.3.8
   3-Hydroxy-5-oxohexanoate + Acetyl-CoA ⇌ 3-Hydroxy-5-oxohexanoyl-CoA + Acetate  (cytosol)
   Genes: fpd:CTM68_06775 or fne:FSDG_01985

6. (S)-2-Hydroxy-2-Phenylacetate:Acceptor 2-Oxidoreductase, EC 1.1.99.31
   (S)-Mandelate + FMN ⇌ Benzoylformate + FMNH2  (cytosol)
   Genes: bhm:D558_0941

Genes: fhw:RN87_09595, fhw:RN87_01880, ag:BAF56676, vei:Veis_0353, lagg:B0E33_10030, pstg:E8M01_18255, fpd:CTM68_06775, fne:FSDG_01985, bhm:D558_0941